One subsystem of Achromobacter xylosoxidans GCA_001815885.1 (cristalzucsd/Achromobacter_xylosoxidans), a genome-scale metabolic model of Achromobacter xylosoxidans: 40 reactions and 40 genes.
The model file names no subsystems; reactions are grouped by the subsystem or pathway that their identifiers have in BiGG, VMH, KEGG or MetaCyc, so a group may be only a fragment of its pathway.

1. Acyl-CoA dehydrogenase (octadecanoyl-CoA)
   Stearoyl-CoA (n-C18:0CoA) + Flavin adenine dinucleotide oxidized ⇌ Flavin adenine dinucleotide reduced + Trans-Octadec-2-enoyl-CoA  (cytoplasm)
   Genes: G_OFS47713__46__1
   Rhea 40846, 47240; MetaNetX MNXR95317

2. 3-hydroxyacyl-CoA dehydratase (3-hydroxyoctadecanoyl-CoA), EC 4.2.1.134, 4.2.1.17
   (S)-3-Hydroxyoctadecanoyl-CoA ⇌ Trans-Octadec-2-enoyl-CoA + H2O  (cytoplasm)
   Genes: G_OFS53813__46__1 or G_OFS60451__46__1 or G_OFS67158__46__1 or G_OFS41611__46__1 or G_OFS57572__46__1 or G_OFS27656__46__1 or G_OFS61041__46__1 or G_OFS34401__46__1 or G_OFS60551__46__1 or G_OFS39335__46__1 or G_OFS68979__46__1
   MetaNetX MNXR97893

3. Acyl-CoA dehydrogenase (dodecanoyl-CoA), EC 1.3.99.3, 1.3.99.-, 1.3.3.6, 1.3.8.8, 1.3.8.7
   Dodecanoyl-CoA (n-C12:0CoA) + Flavin adenine dinucleotide oxidized ⇌ Flavin adenine dinucleotide reduced + Trans-Dodec-2-enoyl-CoA  (cytoplasm)
   Genes: G_OFS63414__46__1 or G_OFS34403__46__1 or G_OFS49815__46__1
   Rhea 47298, 47296; KEGG R03857; MetaNetX MNXR95299

4. 3-hydroxyacyl-CoA dehydratase (3-hydroxydodecanoyl-CoA), EC 4.2.1.17, 4.2.1.74
   (S)-3-Hydroxydodecanoyl-CoA ⇌ H2O + Trans-Dodec-2-enoyl-CoA  (cytoplasm)
   Genes: G_OFS53813__46__1 or G_OFS60451__46__1 or G_OFS67158__46__1 or G_OFS41611__46__1 or G_OFS57572__46__1 or G_OFS27656__46__1 or G_OFS61041__46__1 or G_OFS34401__46__1 or G_OFS60551__46__1 or G_OFS39335__46__1 or G_OFS68979__46__1
   Rhea 31078, 31075; KEGG R04170; MetaNetX MNXR97890

5. Acyl-CoA dehydrogenase (octanoyl-CoA), EC 1.3.99.3, 1.3.99.-, 1.3.3.6, 1.3.8.8, 1.3.8.7
   Octanoyl-CoA (n-C8:0CoA) + Flavin adenine dinucleotide oxidized ⇌ Flavin adenine dinucleotide reduced + Trans-Oct-2-enoyl-CoA  (cytoplasm)
   Genes: G_OFS63414__46__1 or G_OFS34403__46__1 or G_OFS49815__46__1
   Rhea 48182, 30945; KEGG R03777; MetaNetX MNXR95304

6. 3-hydroxyacyl-CoA dehydratase (3-hydroxyoctanoyl-CoA), EC 4.2.1.17, 4.2.1.74
   (S)-3-Hydroxyoctanoyl-CoA ⇌ H2O + Trans-Oct-2-enoyl-CoA  (cytoplasm)
   Genes: G_OFS53813__46__1 or G_OFS60451__46__1 or G_OFS60451__46__1 or G_OFS67158__46__1 or G_OFS67158__46__1 or G_OFS67158__46__1 or G_OFS27656__46__1 or G_OFS27656__46__1 or G_OFS34401__46__1 or G_OFS30572__46__1 or G_OFS39335__46__1 or G_OFS68979__46__1
   Rhea 31202, 31200; KEGG R04746; MetaNetX MNXR97888

7. Acyl-CoA dehydrogenase (hexanoyl-CoA), EC 1.3.99.3
   Hexanoyl-CoA (n-C6:0CoA) + Flavin adenine dinucleotide oxidized ⇌ Flavin adenine dinucleotide reduced + Trans-Hex-2-enoyl-CoA  (cytoplasm)
   Genes: G_OFS47713__46__1
   MetaNetX MNXR95303

8. 3-hydroxyacyl-CoA dehydratase (3-hydroxyhexanoyl-CoA), EC 4.2.1.17, 4.2.1.74
   (S)-3-Hydroxyhexanoyl-CoA ⇌ Trans-Hex-2-enoyl-CoA + H2O  (cytoplasm)
   Genes: G_OFS53813__46__1 or G_OFS60451__46__1 or G_OFS60451__46__1 or G_OFS67158__46__1 or G_OFS67158__46__1 or G_OFS67158__46__1 or G_OFS27656__46__1 or G_OFS27656__46__1 or G_OFS34401__46__1 or G_OFS30572__46__1 or G_OFS39335__46__1 or G_OFS68979__46__1
   Rhea 30548, 30547; KEGG R04749; MetaNetX MNXR97886

9. Acyl-CoA dehydrogenase (decanoyl-CoA), EC 1.3.99.3
   Decanoyl-CoA (n-C10:0CoA) + Flavin adenine dinucleotide oxidized ⇌ Flavin adenine dinucleotide reduced + Trans-Dec-2-enoyl-CoA  (cytoplasm)
   Genes: G_OFS47713__46__1
   MetaNetX MNXR95298

10. 3-hydroxyacyl-CoA dehydratase (3-hydroxydecanoyl-CoA), EC 4.2.1.17, 4.2.1.74
   (S)-3-Hydroxydecanoyl-CoA ⇌ Trans-Dec-2-enoyl-CoA + H2O  (cytoplasm)
   Rhea 31193, 31191; KEGG R04744; MetaNetX MNXR97889

11. Acyl-CoA dehydrogenase (tetradecanoyl-CoA), EC 1.3.99.3, 1.3.8.9, 1.3.99.-, 1.3.3.6, 1.3.8.8, 1.3.8.7
   Tetradecanoyl-CoA (n-C14:0CoA) + Flavin adenine dinucleotide oxidized ⇌ Flavin adenine dinucleotide reduced + Trans-Tetradec-2-enoyl-CoA  (cytoplasm)
   Genes: G_OFS63414__46__1 or G_OFS34403__46__1 or G_OFS49815__46__1
   Rhea 28361, 28358; KEGG R03990; MetaNetX MNXR95300

12. 3-hydroxyacyl-CoA dehydratase (3-hydroxytetradecanoyl-CoA), EC 4.2.1.17, 4.2.1.74
   (S)-3-Hydroxytetradecanoyl-CoA ⇌ H2O + Trans-Tetradec-2-enoyl-CoA  (cytoplasm)
   Rhea 31173, 31171; KEGG R04740; MetaNetX MNXR97891

13. 3-hydroxyacyl-CoA dehydrogenase (3-oxooctadecanoyl-CoA), peroxisomal, EC 1.1.1.35
   H+ + 3-Oxooctadecanoyl-CoA + Nicotinamide adenine dinucleotide - reduced ⇌ (S)-3-Hydroxyoctadecanoyl-CoA + Nicotinamide adenine dinucleotide  (cytoplasm)
   Genes: G_OFS60448__46__1 or G_OFS48535__46__1 or G_OFS30572__46__1 or G_OFS50657__46__1
   MetaNetX MNXR100549

14. Acetyl-CoA acyltransferase (hexadecanoyl-CoA), (r)
   3-Oxooctadecanoyl-CoA + Coenzyme A ⇌ Acetyl-CoA + Palmitoyl-CoA (n-C16:0CoA)  (cytoplasm)
   Genes: G_OFS47712__46__1 or G_OFS55459__46__1
   Rhea 35282, 35280; MetaNetX MNXR95204

15. Acetyl-CoA carboxylase, EC 6.4.1.2
   Acetyl-CoA + ATP + Bicarbonate → H+ + ADP + Phosphate + Malonyl CoA  (cytoplasm)
   Genes: (G_OFS41837__46__1 and G_OFS36102__46__1) or G_OFS51429__46__1 or G_OFS45881__46__1
   Rhea 11308, 11311; KEGG R00742; MetaNetX MNXR95219

16. Malonyl-CoA-ACP transacylase, EC 2.3.1.85, 2.3.1.86, 2.3.1.0, 2.3.1.39, 2.3.1.-
   Malonyl CoA + Acyl carrier protein ⇌ Malonyl-[acyl-carrier protein] + Coenzyme A  (cytoplasm)
   Genes: G_OFS50193__46__1
   KEGG R01626; MetaNetX MNXR101421

17. Beta-ketoacyl-ACP synthase, EC 2.3.1.180, 2.3.1.85, 2.3.1.86, 2.3.1.179, 2.3.1.-, 2.3.1.41
   H+ + Acetyl-ACP + Malonyl-[acyl-carrier protein] → Acetoacetyl-ACP + CO2 + Acyl carrier protein  (cytoplasm)
   Genes: G_OFS50196__46__1
   KEGG R04355; MetaNetX MNXR100912

18. Acetyl-CoA ACP transacylase, EC 2.3.1.180, 2.3.1.85, 2.3.1.86, 2.3.1.179, 2.3.1.-, 2.3.1.38, 2.3.1.41
   Acetyl-CoA + Acyl carrier protein ⇌ Acetyl-ACP + Coenzyme A  (cytoplasm)
   Genes: G_OFS50196__46__1 or G_OFS50192__46__1 or G_OFS33361__46__1
   KEGG R01624; MetaNetX MNXR95376

19. Malonyl-ACP decarboxylase, EC 4.1.1.87
   H+ + Malonyl-[acyl-carrier protein] → Acetyl-ACP + CO2  (cytoplasm)
   Genes: G_OFS50196__46__1
   KEGG R09482; MetaNetX MNXR101327

20. Beta-ketoacyl-ACP synthase (2), EC 2.3.1.180
   H+ + Acetyl-CoA + Malonyl-[acyl-carrier protein] → Acetoacetyl-ACP + Coenzyme A + CO2  (cytoplasm)
   Genes: G_OFS50192__46__1
   KEGG R10707; MetaNetX MNXR100913

21. Acetyl-CoA C-acyltransferase (tetradecanoyl-CoA) (r), EC 2.3.1.9, 2.3.1.16, 2.3.1.155
   Acetyl-CoA + Tetradecanoyl-CoA (n-C14:0CoA) ⇌ 3-Oxohexadecanoyl-CoA + Coenzyme A  (cytoplasm)
   Genes: G_OFS49557__46__1 or G_OFS30578__46__1 or G_OFS34402__46__1 or G_OFS47094__46__1 or G_OFS49270__46__1 or G_OFS47712__46__1 or G_OFS30573__46__1 or G_OFS49814__46__1 or G_OFS55459__46__1
   Rhea 18163, 18164; KEGG R03991; MetaNetX MNXR95203

22. 3-hydroxyacyl-CoA dehydrogenase (3-oxohexadecanoyl-CoA), EC 1.1.1.35, 1.1.1.211
   3-Oxohexadecanoyl-CoA + H+ + Nicotinamide adenine dinucleotide - reduced ⇌ Nicotinamide adenine dinucleotide + (S)-3-Hydroxyhexadecanoyl-CoA  (cytoplasm)
   Genes: G_OFS60448__46__1 or G_OFS48535__46__1 or G_OFS34401__46__1 or G_OFS34401__46__1 or G_OFS30572__46__1 or G_OFS50657__46__1
   Rhea 31161, 31160; KEGG R04737; MetaNetX MNXR100548

23. Acetyl-CoA C-acyltransferase (butanoyl-CoA) (r), EC 2.3.1.9, 2.3.1.16
   Acetyl-CoA + Butanoyl-CoA ⇌ 3-Oxohexanoyl-CoA + Coenzyme A  (cytoplasm)
   Genes: G_OFS49557__46__1 or G_OFS30578__46__1 or G_OFS34402__46__1 or G_OFS47094__46__1 or G_OFS49270__46__1 or G_OFS47712__46__1 or G_OFS30573__46__1 or G_OFS49814__46__1 or G_OFS55459__46__1
   Rhea 31114, 31113; KEGG R01177; MetaNetX MNXR95196

24. 3-hydroxyacyl-CoA dehydrogenase (3-oxohexanoyl-CoA), EC 1.1.1.35, 1.1.1.211
   H+ + 3-Oxohexanoyl-CoA + Nicotinamide adenine dinucleotide - reduced ⇌ Nicotinamide adenine dinucleotide + (S)-3-Hydroxyhexanoyl-CoA  (cytoplasm)
   Genes: G_OFS60448__46__1 or G_OFS48535__46__1 or G_OFS30572__46__1 or G_OFS50657__46__1
   Rhea 31145, 31144; KEGG R04748; MetaNetX MNXR100543

25. Acetyl-CoA C-acyltransferase (hexanoyl-CoA) (r), EC 2.3.1.9
   Acetyl-CoA + Hexanoyl-CoA (n-C6:0CoA) ⇌ 3-Oxooctanoyl-CoA + Coenzyme A  (cytoplasm)
   Genes: G_OFS55459__46__1
   MetaNetX MNXR95197

26. 3-hydroxyacyl-CoA dehydrogenase (3-oxooctanoyl-CoA), EC 1.1.1.35, 1.1.1.211
   H+ + 3-Oxooctanoyl-CoA + Nicotinamide adenine dinucleotide - reduced ⇌ Nicotinamide adenine dinucleotide + (S)-3-Hydroxyoctanoyl-CoA  (cytoplasm)
   Genes: G_OFS60448__46__1 or G_OFS48535__46__1 or G_OFS34401__46__1 or G_OFS30572__46__1 or G_OFS50657__46__1
   Rhea 31196, 31198; KEGG R04745; MetaNetX MNXR100544

27. Acetyl-CoA C-acyltransferase (octanoyl-CoA) (r), EC 2.3.1.9, 2.3.1.16
   Acetyl-CoA + Octanoyl-CoA (n-C8:0CoA) ⇌ 3-Oxodecanoyl-CoA + Coenzyme A  (cytoplasm)
   Genes: G_OFS49557__46__1 or G_OFS30578__46__1 or G_OFS34402__46__1 or G_OFS47094__46__1 or G_OFS49270__46__1 or G_OFS47712__46__1 or G_OFS30573__46__1 or G_OFS49814__46__1 or G_OFS55459__46__1
   Rhea 31087, 31089; KEGG R03778; MetaNetX MNXR95198

28. 3-hydroxyacyl-CoA dehydrogenase (3-oxodecanoyl-CoA), EC 1.1.1.35, 1.1.1.211
   H+ + 3-Oxodecanoyl-CoA + Nicotinamide adenine dinucleotide - reduced ⇌ Nicotinamide adenine dinucleotide + (S)-3-Hydroxydecanoyl-CoA  (cytoplasm)
   Genes: G_OFS60448__46__1 or G_OFS48535__46__1 or G_OFS34401__46__1 or G_OFS34401__46__1 or G_OFS30572__46__1 or G_OFS50657__46__1
   Rhea 31190, 31187; KEGG R04743; MetaNetX MNXR100545

29. Acetyl-CoA C-acyltransferase (decanoyl-CoA) (r), EC 2.3.1.9
   Acetyl-CoA + Decanoyl-CoA (n-C10:0CoA) ⇌ 3-Oxododecanoyl-CoA + Coenzyme A  (cytoplasm)
   Genes: G_OFS55459__46__1
   MetaNetX MNXR95199

30. 3-hydroxyacyl-CoA dehydrogenase (3-oxododecanoyl-CoA), EC 1.1.1.35, 1.1.1.211
   H+ + 3-Oxododecanoyl-CoA + Nicotinamide adenine dinucleotide - reduced ⇌ Nicotinamide adenine dinucleotide + (S)-3-Hydroxydodecanoyl-CoA  (cytoplasm)
   Genes: G_OFS60448__46__1 or G_OFS48535__46__1 or G_OFS34401__46__1 or G_OFS34401__46__1 or G_OFS30572__46__1 or G_OFS50657__46__1
   Rhea 31182, 31181; KEGG R04741; MetaNetX MNXR100546

31. Acetyl-CoA C-acyltransferase (dodecanoyl-CoA) (r), EC 2.3.1.9, 2.3.1.16
   Acetyl-CoA + Dodecanoyl-CoA (n-C12:0CoA) ⇌ 3-Oxotetradecanoyl-CoA + Coenzyme A  (cytoplasm)
   Genes: G_OFS49557__46__1 or G_OFS30578__46__1 or G_OFS34402__46__1 or G_OFS47094__46__1 or G_OFS49270__46__1 or G_OFS47712__46__1 or G_OFS30573__46__1 or G_OFS49814__46__1 or G_OFS55459__46__1
   Rhea 31093, 31094; KEGG R03858; MetaNetX MNXR95201

32. 3-hydroxyacyl-CoA dehydrogenase (3-oxotetradecanoyl-CoA), EC 1.1.1.35, 1.1.1.211
   H+ + 3-Oxotetradecanoyl-CoA + Nicotinamide adenine dinucleotide - reduced ⇌ Nicotinamide adenine dinucleotide + (S)-3-Hydroxytetradecanoyl-CoA  (cytoplasm)
   Genes: G_OFS60448__46__1 or G_OFS48535__46__1 or G_OFS34401__46__1 or G_OFS34401__46__1 or G_OFS30572__46__1 or G_OFS50657__46__1
   Rhea 31169, 31167; KEGG R04739; MetaNetX MNXR100547

33. Acetyl-CoA C-acetyltransferase, EC 2.3.1.9
   2 Acetyl-CoA ⇌ Acetoacetyl-CoA + Coenzyme A  (cytoplasm)
   Genes: G_OFS55459__46__1
   Rhea 21038, 21037; KEGG R00238; MetaNetX MNXR95194

34. 3-hydroxyacyl-CoA dehydrogenase (acetoacetyl-CoA), EC 1.1.1.35
   H+ + Acetoacetyl-CoA + Nicotinamide adenine dinucleotide - reduced ⇌ (S)-3-Hydroxybutanoyl-CoA + Nicotinamide adenine dinucleotide  (cytoplasm)
   Genes: G_OFS60448__46__1 or G_OFS48535__46__1 or G_OFS30572__46__1 or G_OFS50657__46__1 or G_OFS34401__46__1 or G_OFS32009__46__1
   Rhea 30801, 30802; KEGG R01975; MetaNetX MNXR100541

35. 3-hydroxyacyl-CoA dehydratase (3-hydroxybutanoyl-CoA), EC 4.2.1.150, 4.2.1.17, 4.2.1.55
   (S)-3-Hydroxybutanoyl-CoA ⇌ H2O + Crotonoyl-CoA  (cytoplasm)
   Genes: G_OFS53813__46__1 or G_OFS60451__46__1 or G_OFS60451__46__1 or G_OFS67158__46__1 or G_OFS67158__46__1 or G_OFS67158__46__1 or G_OFS27656__46__1 or G_OFS27656__46__1 or G_OFS34401__46__1 or G_OFS30572__46__1 or G_OFS39335__46__1 or G_OFS68979__46__1
   Rhea 26559, 26558; KEGG R03026; MetaNetX MNXR97883

36. Acyl-CoA dehydrogenase (butanoyl-CoA)
   Flavin adenine dinucleotide reduced + Crotonoyl-CoA → Butanoyl-CoA + Flavin adenine dinucleotide oxidized  (cytoplasm)
   Genes: G_OFS40004__46__1

37. Acyl-CoA dehydrogenase (butanoyl-CoA), EC 1.3.99.3, 1.3.8.1, 1.3.99.-, 1.3.3.6, 1.3.8.7
   Butanoyl-CoA + Flavin adenine dinucleotide oxidized → Flavin adenine dinucleotide reduced + Crotonoyl-CoA  (cytoplasm)
   Genes: G_OFS40004__46__1 or G_OFS37794__46__1
   Rhea 24006, 30733; KEGG R01175; MetaNetX MNXR95302

38. Acetyl-CoA:oxalate CoA-transferase
   Acetyl-CoA + Oxalate ⇌ Acetate + Oxalyl-CoA  (cytoplasm)
   Genes: G_OFS60447__46__1

39. Acyl-CoA dehydrogenase (hexadecanoyl-CoA), EC 1.3.99.3, 1.3.8.9, 1.3.99.-, 1.3.3.6, 1.3.8.8, 1.3.8.7
   Palmitoyl-CoA (n-C16:0CoA) + Flavin adenine dinucleotide oxidized ⇌ Flavin adenine dinucleotide reduced + Trans-Hexadec-2-enoyl-CoA  (cytoplasm)
   Genes: G_OFS63414__46__1 or G_OFS34403__46__1 or G_OFS49815__46__1
   Rhea 43449, 30748; KEGG R01279; MetaNetX MNXR95301

40. 3-cis-2-trans-enoyl-CoA isomerase, EC 5.3.3.8
   Hexadecenoyl-CoA (n-C16:1CoA) ⇌ Trans-Hexadec-2-enoyl-CoA  (cytoplasm)
   MetaNetX MNXR96941

Genes: G_OFS41837__46__1, G_OFS36102__46__1, G_OFS51429__46__1, G_OFS45881__46__1, G_OFS50196__46__1, G_OFS60448__46__1, G_OFS48535__46__1, G_OFS34401__46__1, G_OFS30572__46__1, G_OFS50657__46__1, G_OFS53813__46__1, G_OFS60451__46__1, G_OFS67158__46__1, G_OFS27656__46__1, G_OFS39335__46__1, G_OFS68979__46__1, G_OFS50193__46__1, G_OFS50192__46__1, G_OFS33361__46__1, G_OFS49557__46__1, G_OFS30578__46__1, G_OFS34402__46__1, G_OFS47094__46__1, G_OFS49270__46__1, G_OFS47712__46__1, G_OFS30573__46__1, G_OFS49814__46__1, G_OFS55459__46__1, G_OFS41611__46__1, G_OFS57572__46__1, G_OFS61041__46__1, G_OFS60551__46__1, G_OFS32009__46__1, G_OFS63414__46__1, G_OFS34403__46__1, G_OFS49815__46__1, G_OFS47713__46__1, G_OFS40004__46__1, G_OFS37794__46__1, G_OFS60447__46__1

Subsystem: Membrane Lipid Metabolism